Glycerolipid metabolism in Gardnerella vaginalis JCP7672
Subsystem of 1261060.4 (emmamglass/bacterialvaginosis_interactions), a genome-scale metabolic model of Gardnerella vaginalis JCP7672. It holds 7 reactions and 8 genes.
The model file names no subsystems; reactions are grouped by the subsystem or pathway that their identifiers have in BiGG, VMH, KEGG or MetaCyc, so a group may be only a fragment of its pathway.
The model names genes by KEGG entries, such as bcor:BCOR_0138. These are probably homologs, not this organism's own genes.

1. Digalactosyl-diacylglycerol galactohydrolase (rxn15469_c), EC 3.2.1.22
   2,3-Di-O-acyl-1-O-(6-O-alpha-D-galactosyl-beta-D-galactosyl)-D- glycerol + H2O <=> MGDG + alpha-D-Galactose  (cytosol)
   Genes: bcor:BCOR_0138

2. Sn-Glycerol-3-Phosphate Phosphohydrolase (rxn00610_c), EC 3.1.3.21
   Glycerol-3-phosphate + H2O => Glycerol + Phosphate  (cytosol)
   Genes: goq:ACH46_11765 or gvh:HMPREF9231_0959

3. Triacylglycerol acylhydrolase (rxn15315_c), EC 3.1.1.3
   Triglyceride + H2O <=> 1,2-Diacyl-sn-glycerol + Fatty acid + H+  (cytosol)
   Genes: pbw:D172_005850

4. Phosphatidylglycerol:Membrane-Derived-Oligosaccharide-D-Glucose Glycerophosphotransferase (rxn06850_c), EC 2.7.8.20
   Diglucosyl-diacylglycerol + Phosphatidylglycerol <=> Glycerophosphoglycoglycerolipid + 1,2-Diacyl-sn-glycerol  (cytosol)
   Genes: ctet:BN906_02139

5. ATP:1,2-diacylglycerol 3-phosphotransferase (rxn06139_c), EC 2.7.1.107
   1,2-Diacyl-sn-glycerol + ATP <=> 1,2-diacyl-sn-glycerol 3-phosphate + ADP + H+  (cytosol)
   Genes: bdn:BBDE_0462 or apr:Apre_0330

6. UDPglucose:1,2-diacylglycerol 3-D-glucosyltransferase (rxn06219_c), EC 2.4.1.157, 2.4.1.336
   UDP-glucose + 1,2-Diacyl-sn-glycerol <=> Glcbeta1->3acyl2Gro + UDP  (cytosol)
   Genes: gvg:HMPREF0421_20434

7. Diacylglycerol Acylhydrolase (rxn15536_c), EC 3.1.1.3, 3.1.1.79
   H2O + 1,2-Diacyl-sn-glycerol <=> Glyceride + Carboxylic acid + H+  (cytosol)
   Genes: pbw:D172_005850